Path2Models BMID000000140559: Xylene degradation
Organism: Gordonia bronchialis (strain ATCC 25592 / DSM 43247 / JCM 3198 / NCTC 10667)
14 reactions and 24 genes.
The model assigns no subsystems; reactions are grouped by the KEGG pathway of their KEGG reaction, so a group may be only a fragment of its pathway. Arrows are two-way because the pipeline did not curate directions.

- H(+) + 2-Hydroxy-6-keto-2,4-heptadienoate <-> 3-methylcatechol + dioxygen in the intracellular. 3-Methylcatechol:oxygen 2,3-oxidoreductase(decyclizing) (EC 1.13.11.-, 1.13.11.2), encoded by Gbro_0240 or MetaCyc_GHJF_243_MONOMER.
- H(+) + NADH(2-) + p-toluate + dioxygen <-> cis-1,2-dihydroxy-4-methylcyclohexa-3,5-diene-1-carboxylate + NAD(+) in the intracellular. R05290 (EC 1.14.12.-, 1.14.12.10), encoded by Gbro_4158 or Gbro_4159 or Gbro_4160.
- H(+) + p-toluate + dioxygen + NADPH <-> cis-1,2-dihydroxy-4-methylcyclohexa-3,5-diene-1-carboxylate + NADP(+) in the intracellular. R05291 (EC 1.14.12.-), encoded by Gbro_4158 or Gbro_4159 or Gbro_4160.
- H(+) + NADH(2-) + acetyl-CoA(4-) <-> CoA + acetaldehyde + NAD(+) in the intracellular. acetaldehyde:NAD+ oxidoreductase (CoA-acetylating) (EC 1.2.1.10), encoded by Gbro_0910 or MetaCyc_GHJF_140_MONOMER or MetaCyc_GHJF_2825_MONOMER or MetaCyc_GHJF_2943_MONOMER or MetaCyc_GHJF_3866_MONOMER or MetaCyc_GHJF_4036_MONOMER or MetaCyc_GHJF_4154_MONOMER or MetaCyc_GHJF_242_MONOMER or MetaCyc_GHJF_917_MONOMER.
- pyruvate + acetaldehyde <-> 4-hydroxy-2-oxopentanoate in the intracellular. 4-hydroxy-2-oxopentanoate pyruvate-lyase (acetaldehyde-forming) (EC 4.1.3.39), encoded by Gbro_0238 or Gbro_0911 or MetaCyc_GHJF_241_MONOMER or MetaCyc_GHJF_918_MONOMER.
- H2O + 2-Hydroxy-2,4-pentadienoate <-> 4-hydroxy-2-oxopentanoate in the intracellular. R02601 (EC 4.2.1.-, 4.2.1.80), encoded by MetaCyc_GHJF_227_MONOMER or MetaCyc_GHJF_916_MONOMER.
- H(+) + NADH(2-) + dioxygen + o-toluate <-> 1,6-dihydroxy-2-methylcyclohexa-2,4-diene-1-carboxylate + NAD(+) in the intracellular. R05428 (EC 1.14.12.-), encoded by Gbro_4158 or Gbro_4159 or Gbro_4160.
- H(+) + NADH(2-) + dioxygen + m-toluate <-> NAD(+) + 1,2-Dihydroxy-3-methylcyclohexa-3,5-dienecarboxylate in the intracellular. R05665 (EC 1.14.12.-, 1.14.12.10), encoded by Gbro_4158 or Gbro_4159 or Gbro_4160.
- H2O + 2-Hydroxy-5-methyl-cis,cis-muconic semialdehyde + NAD(+) <-> H(+) + H(+) + NADH(2-) + 2-Hydroxy-5-methyl-cis,cis-muconate in the intracellular. 2-hydroxy-5-methyl-cis,cis-muconic semialdehyde:NAD+ 6-oxidoreductase (EC 1.2.1.32), encoded by Gbro_0237.
- 2-Hydroxy-5-methyl-cis,cis-muconate <-> 5-methyl-2-oxo-3-hexene-1,6-dioate in the intracellular. 2-Hydroxy-5-methyl-cis,cis-muconate 2-Oxo-5-methyl-cis-muconate isomerase (EC 5.3.2.-), encoded by Gbro_0226 or Gbro_2951.
- H(+) + 5-methyl-2-oxo-3-hexene-1,6-dioate <-> CO(2) + 2-Hydroxy-cis-hex-2,4-dienoate in the intracellular. 2-Oxo-5-methyl-cis-muconate carboxy-lyase (EC 4.1.1.77), encoded by Gbro_0225.
- 2-Hydroxy-cis-hex-2,4-dienoate + H2O <-> 4-hydroxy-2-oxohexanoate in the intracellular. R05297 (EC 4.2.1.132, 4.2.1.80), encoded by MetaCyc_GHJF_916_MONOMER.
- pyruvate + propanal <-> 4-hydroxy-2-oxohexanoate in the intracellular. R05298 (EC 4.1.3.-, 4.1.3.39), encoded by Gbro_0238 or Gbro_0911 or MetaCyc_GHJF_918_MONOMER.
- H(+) + 2-Hydroxy-5-methyl-cis,cis-muconic semialdehyde <-> dioxygen + 4-methylcatechol in the intracellular. 4-Methylcatechol:oxygen 2,3-oxidoreductase(decyclizing) (EC 1.13.11.2), encoded by Gbro_0240 or MetaCyc_GHJF_243_MONOMER.

Genes: Gbro_0238, Gbro_0911, MetaCyc_GHJF_241_MONOMER, MetaCyc_GHJF_918_MONOMER, Gbro_0910, MetaCyc_GHJF_140_MONOMER, MetaCyc_GHJF_2825_MONOMER, MetaCyc_GHJF_2943_MONOMER, MetaCyc_GHJF_3866_MONOMER, MetaCyc_GHJF_4036_MONOMER, MetaCyc_GHJF_4154_MONOMER, MetaCyc_GHJF_242_MONOMER, MetaCyc_GHJF_917_MONOMER, Gbro_4158, Gbro_4159, Gbro_4160, Gbro_0240, MetaCyc_GHJF_243_MONOMER, Gbro_0237, Gbro_0226, Gbro_2951, Gbro_0225, MetaCyc_GHJF_227_MONOMER, MetaCyc_GHJF_916_MONOMER